# Cardiolipin Biosynthesis CL(16:0/17:0/i-21:0/24:0) (SMP0223976)

Organism: Homo sapiens
Category: Metabolite Pathway / Metabolic

## Description
Cardiolipin (CL) is an important component of the inner mitochondrial membrane where it constitutes about 20% of the total lipid composition. It is essential for the optimal function of numerous enzymes that are involved in mitochondrial energy metabolism (Wikipedia). Cardiolipin biosynthesis occurs mainly in the mitochondria, but there also exists an alternative synthesis route for CDP-diacylglycerol that takes place in the endoplasmic reticulum. This second route may supplement this pathway. All membrane-localized enzymes are coloured dark green in the image. First, dihydroxyacetone phosphate (or glycerone phosphate) from glycolysis is used by the cytosolic enzyme glycerol-3-phosphate dehydrogenase [NAD(+)] to synthesize sn-glycerol 3-phosphate. Second, the mitochondrial outer membrane enzyme glycerol-3-phosphate acyltransferase esterifies an acyl-group to the sn-1 position of sn-glycerol 3-phosphate to form 1-acyl-sn-glycerol 3-phosphate (lysophosphatidic acid or LPA). Third, the enzyme 1-acyl-sn-glycerol-3-phosphate acyltransferase converts LPA into phosphatidic acid (PA or 1,2-diacyl-sn-glycerol 3-phosphate) by esterifying an acyl-group to the sn-2 position of the glycerol backbone. PA is then transferred to the inner mitochondrial membrane to continue cardiolipin synthesis. Fourth, magnesium-dependent phosphatidate cytidylyltransferase catalyzes the conversion of PA into CDP-diacylglycerol. Fifth, CDP-diacylglycerol--glycerol-3-phosphate 3-phosphatidyltransferase synthesizes phosphatidylglycerophosphate (PGP). Sixth, phosphatidylglycerophosphatase and protein-tyrosine phosphatase dephosphorylates PGP to form phosphatidylglycerol (PG). Last, cardiolipin synthase catalyzes the synthesis of cardiolipin by transferring a phosphatidyl group from a second CDP-diacylglycerol to PG. It requires a divalent metal cation cofactor.

## References
PMID 16678169, PMID 21173190, PMID 22409430, PMID 18238778, PMID 16460752, PMID 24549054, PMID 7772607, PMID 14702039, PMID 17974005